Generic genome-scale metabolic model of Homo sapiens (QuantitativeBiology/ai-hackathon-humangem): Fatty acid metabolism
Organism: Homo sapiens
44 reactions and 10 genes.

reaction | equation | compartment | EC | gene rule | PMID
MAR20021: mead acid (omega-1)-hydroxylase | H+ + mead acid + NADPH + O2 → H2O + NADP+ + 19-hydroxy-(5Z,8Z,11Z)-eicosatrienoate | endoplasmic reticulum | 1.14.14.1 | CYP2E1 | 18577768
MAR20023: eicosapentaenoate (omega-1)-hydroxylase | EPA + H+ + NADPH + O2 → H2O + NADP+ + 19-hydroxy-(5Z,8Z,11Z,14Z,17Z)-eicosapentaenoate | endoplasmic reticulum | 1.14.14.1 | CYP2E1 | 18577768
MAR20025: docosahexaenoate (omega-1)-hydroxylase | DHA + H+ + NADPH + O2 → H2O + NADP+ + 21-hydroxy-(4Z,7Z,10Z,13Z,16Z,19Z)-docosahexaenoate | endoplasmic reticulum | 1.14.14.1 | CYP2E1 | 18577768
MAR20027: laurate (omega-1)-hydroxylase | H+ + lauric acid + NADPH + O2 → H2O + NADP+ + 11-hydroxydodecanoate | endoplasmic reticulum | 1.14.14.1 | CYP2E1 | 10553002
MAR20046 | H2O + hexadecenal + NAD+ → 2 H+ + NADH + (E)-hexadec-2-enoate | endoplasmic reticulum | 1.2.1.3 | ALDH3A2 | -
MAR20047 | H2O + hexadecenal + NAD+ → 2 H+ + NADH + (E)-hexadec-2-enoate | cytosol | 1.2.1.3 | ALDH3A2 | -
MAR20048 | 2 H+ + NADH + palmitate → H2O + hexadecanal + NAD+ | endoplasmic reticulum | 1.2.1.48 | ALDH3A2 | -
MAR20049 | H2O + NAD+ + 22-oxodocosanoate → 2 H+ + NADH + docosanedioic acid | endoplasmic reticulum | 1.2.1.- | ALDH3A2 | -
MAR20050 | H2O + NAD+ + 22-oxodocosanoate → 2 H+ + NADH + docosanedioic acid | cytosol | 1.2.1.- | ALDH3A2 | -
MAR20051 | 2(S)-pristanal + H2O + NAD+ → 2 H+ + NADH + (2S)-pristanic acid | endoplasmic reticulum | 1.2.1.- | ALDH3A2 | -
MAR20053 | H2O + NAD+ + octadecanal → 2 H+ + NADH + stearate | endoplasmic reticulum | 1.2.1.48 | ALDH3A2 | -
MAR20054 | H2O + NAD+ + octadecanal → 2 H+ + NADH + stearate | cytosol | 1.2.1.48 | ALDH3A2 | -
MAR20055 | 2 H+ + lauric acid + NADH → H2O + NAD+ + dodecanal | endoplasmic reticulum | 1.2.1.3, 1.2.1.48, 1.2.1.5 | ALDH3A2 | -
MAR20057 | H2O + NAD+ + decanal → decanoic acid + 2 H+ + NADH | endoplasmic reticulum | 1.2.1.3, 1.2.1.48, 1.2.1.5 | ALDH3A2 | -
MAR20058 | H2O + NAD+ + decanal → decanoic acid + 2 H+ + NADH | cytosol | 1.2.1.3, 1.2.1.48, 1.2.1.5 | ALDH3A2 | -
MAR20059 | H2O + NAD+ + tetradecanal → 2 H+ + myristic acid + NADH | endoplasmic reticulum | 1.2.1.48, 1.2.1.5 | ALDH3A2 | -
MAR20029: myristate (omega-1)-hydroxylase | H+ + myristic acid + NADPH + O2 → H2O + NADP+ + 13-hydroxytetradecanoate | endoplasmic reticulum | 1.14.14.1 | CYP2E1 | 10553002
MAR20060 | H2O + NAD+ + tetradecanal → 2 H+ + myristic acid + NADH | cytosol | 1.2.1.48, 1.2.1.5 | ALDH3A2 | -
MAR20062 | H2O + NAD+ + heptanal → 2 H+ + heptylic acid + NADH | endoplasmic reticulum | 1.2.1.3, 1.2.1.5 | ALDH3A2 | -
MAR20063 | H2O + NAD+ + heptanal → 2 H+ + heptylic acid + NADH | cytosol | 1.2.1.3, 1.2.1.5 | ALDH3A2 | -
MAR20067 | NAD+ + all-trans-4-hydroxyretinol → H+ + NADH + all-trans-4-hydroxyretinal | cytosol | 1.1.1.1 | ADH1B | -
MAR20073 | H2O + N-(5Z,8Z,11Z,14Z-eicosatetraenoyl)-sphinganine → arachidonate + sphinganine | endoplasmic reticulum | 3.5.1.23 | ACER3 | -
MAR20074 | H2O + N-(5Z,8Z,11Z,14Z-eicosatetraenoyl)-sphinganine → arachidonate + sphinganine | Golgi apparatus | 3.5.1.23 | ACER3 | -
MAR20075 | H2O + N-(5Z,8Z,11Z,14Z-eicosatetraenoyl)-(4R)-hydroxysphinganine → arachidonate + phytosphingosine | endoplasmic reticulum | 3.5.1.23 | ACER3 | -
MAR20076 | H2O + N-(5Z,8Z,11Z,14Z-eicosatetraenoyl)-(4R)-hydroxysphinganine → arachidonate + phytosphingosine | Golgi apparatus | 3.5.1.23 | ACER3 | -
MAR20077 | H2O + N-(11Z-eicosenoyl)-sphing-4-enine → cis-gondoic acid + sphingosine | endoplasmic reticulum | 3.5.1.23 | ACER3 | -
MAR20078 | H2O + N-(11Z-eicosenoyl)-sphing-4-enine → cis-gondoic acid + sphingosine | Golgi apparatus | 3.5.1.23 | ACER3 | -
MAR20079 | H2O + N-(11Z-eicosenoyl)-sphinganine → cis-gondoic acid + sphinganine | endoplasmic reticulum | 3.5.1.23 | ACER3 | -
MAR20080 | H2O + N-(11Z-eicosenoyl)-sphinganine → cis-gondoic acid + sphinganine | Golgi apparatus | 3.5.1.23 | ACER3 | -
MAR20081 | H2O + N-(11Z-eicosenoyl)-(4R)-hydroxysphinganine → cis-gondoic acid + phytosphingosine | endoplasmic reticulum | 3.5.1.23 | ACER3 | -
MAR20082 | H2O + N-(11Z-eicosenoyl)-(4R)-hydroxysphinganine → cis-gondoic acid + phytosphingosine | Golgi apparatus | 3.5.1.23 | ACER3 | -
MAR20083 | H2O + N-(9Z-octadecenoyl)-sphing-4-enine → oleate + sphingosine | endoplasmic reticulum | 3.5.1.23 | ACER3 | -
MAR20084 | H2O + N-(9Z-octadecenoyl)-sphing-4-enine → elaidate + sphingosine | Golgi apparatus | 3.5.1.23 | ACER3 | -
MAR20085 | H2O + N-(9Z-octadecenoyl)-sphinganine → oleate + sphinganine | endoplasmic reticulum | 3.5.1.23 | ACER3 | -
MAR20086 | H2O + N-(9Z-octadecenoyl)-sphinganine → elaidate + sphinganine | Golgi apparatus | 3.5.1.23 | ACER3 | -
MAR20087 | H2O + N-(9Z-octadecenoyl)-(4R)-hydroxysphinganine → oleate + phytosphingosine | endoplasmic reticulum | 3.5.1.23 | ACER3 | -
MAR20088 | H2O + N-(9Z-octadecenoyl)-(4R)-hydroxysphinganine → elaidate + phytosphingosine | Golgi apparatus | 3.5.1.23 | ACER3 | -
MAR20093 | H2O + Palmitoylethanolamide → ethanolamine + palmitate | cytosol | 3.5.1.60, 3.5.1.99 | NAAA | -
MAR20016 | 2 H+ + NADH + palmitate → H2O + hexadecanal + NAD+ | cytosol | 1.2.1.48 | ALDH3B2 or ALDH3B2 or ALDH3B1 or ALDH3A2 | -
MAR20094 | H2O + C12:0-Ethanolamide, Didecanoyl Ethanolamide → ethanolamine + lauric acid | cytosol | 3.5.1.99 | NAAA | -
MAR20056 | 2 H+ + lauric acid + NADH → H2O + NAD+ + dodecanal | cytosol | 1.2.1.3, 1.2.1.48, 1.2.1.5 | ALDH3A2 | -
MAR20095 | H2O + C14:0-Ethanolamide, Tetradecanoyl Ethanolamide → ethanolamine + myristic acid | cytosol | 3.5.1.99 | NAAA | -
MAR20096 | H2O + N-hexadecanoylsphing-4-enine → palmitate + sphingosine | cytosol | 3.5.1.23 | ASAH1 or NAAA or ACER2 or ASAH2 | -
MAR20097 | H2O + N-dodecanoylsphing-4-enine → lauric acid + sphingosine | cytosol | 3.5.1.23 | ASAH1 or NAAA or ACER2 or ASAH2 | -